One subsystem of AGORA2 Clostridium sp D5, a genome-scale metabolic model of Clostridium sp D5, version 2.01: 147 reactions and 203 genes (part 2 of 2).

69. hexanesulfonate transport via ABC system
   ATP [cytosol] + Water [cytosol] + hexanesulfonate [extracellular space] => ADP [cytosol] + proton [cytosol] + hexanesulfonate [cytosol] + hydrogenphosphate [cytosol]
   Genes: (HMPREF0240_RS16395 or HMPREF0240_RS16355) and unknown gene and HMPREF0240_RS16390
   MetaNetX MNXR79916

70. Mercury (Hg+2) ABC transporter
   ATP [cytosol] + Water [cytosol] + Hg2+ [cytosol] => ADP [cytosol] + proton [cytosol] + Hg2+ [extracellular space] + hydrogenphosphate [cytosol]
   Genes: HMPREF0240_RS07880 or HMPREF0240_RS16970 or HMPREF0240_RS07045 or HMPREF0240_RS10425 or HMPREF0240_RS05820 or HMPREF0240_RS12745 or HMPREF0240_RS10440 or HMPREF0240_RS12735 or HMPREF0240_RS07040 or HMPREF0240_RS06135 or HMPREF0240_RS01915
   MetaNetX MNXR2956

71. L-histidine transport via ABC system, EC 3.6.3.21
   ATP [cytosol] + Water [cytosol] + L-histidine [extracellular space] => ADP [cytosol] + proton [cytosol] + L-histidine [cytosol] + hydrogenphosphate [cytosol]
   Genes: HMPREF0240_RS22070
   MetaNetX MNXR2971

72. hydroxyphenylacetate transport in via proton symporter
   4-hydroxyphenylacetate [extracellular space] + proton [extracellular space] <=> 4-hydroxyphenylacetate [cytosol] + proton [cytosol]

73. Hypoxanthine Transport
   Hypoxanthine [extracellular space] <=> Hypoxanthine [cytosol]
   Genes: HMPREF0240_RS05675
   MetaNetX MNXR100749

74. L-isoleucine transport via ABC system
   ATP [cytosol] + Water [cytosol] + L-isoleucine [extracellular space] => ADP [cytosol] + proton [cytosol] + L-isoleucine [cytosol] + hydrogenphosphate [cytosol]
   Genes: HMPREF0240_RS18685 or HMPREF0240_RS18660 or HMPREF0240_RS18675 or (HMPREF0240_RS14285 or HMPREF0240_RS18680) or HMPREF0240_RS18670
   MetaNetX MNXR3094

75. L-isoleucine reversible transport via proton symport
   proton [extracellular space] + L-isoleucine [extracellular space] <=> proton [cytosol] + L-isoleucine [cytosol]
   Genes: HMPREF0240_RS09430 or HMPREF0240_RS09435
   MetaNetX MNXR3095

76. isethionate transport via ABC system
   ATP [cytosol] + Water [cytosol] + Isethionic acid [extracellular space] => ADP [cytosol] + proton [cytosol] + Isethionic acid [cytosol] + hydrogenphosphate [cytosol]
   Genes: (HMPREF0240_RS16355 or HMPREF0240_RS16395) and unknown gene and HMPREF0240_RS16390
   MetaNetX MNXR3136

77. Lactulose transport via proton symport
   proton [extracellular space] + Lactulose [extracellular space] <=> proton [cytosol] + Lactulose [cytosol]

78. Lactose transport via PEP:Pyr PTS, EC 2.8.3.1
   Lactose [extracellular space] + Phosphoenolpyruvate [cytosol] => Lactose 6-phosphate [cytosol] + Pyruvate [cytosol]
   Genes: HMPREF0240_RS16095
   MetaNetX MNXR3198

79. L-cysteate transport via ABC system
   L-cysteate(1-) [extracellular space] + ATP [cytosol] + Water [cytosol] => L-cysteate(1-) [cytosol] + ADP [cytosol] + proton [cytosol] + hydrogenphosphate [cytosol]
   Genes: (HMPREF0240_RS16355 or HMPREF0240_RS16395) and unknown gene and HMPREF0240_RS16390
   MetaNetX MNXR27800

80. L-leucine transport via ABC system
   ATP [cytosol] + Water [cytosol] + L-leucine [extracellular space] => ADP [cytosol] + proton [cytosol] + L-leucine [cytosol] + hydrogenphosphate [cytosol]
   Genes: HMPREF0240_RS18685 or HMPREF0240_RS18660 or HMPREF0240_RS18675 or (HMPREF0240_RS14285 or HMPREF0240_RS18680) or HMPREF0240_RS18670
   MetaNetX MNXR3222

81. L-leucine reversible transport via proton symport
   proton [extracellular space] + L-leucine [extracellular space] <=> proton [cytosol] + L-leucine [cytosol]
   Genes: HMPREF0240_RS09430 or HMPREF0240_RS09435
   MetaNetX MNXR3223

82. maltohexaose transport via ABC system
   ATP [cytosol] + Water [cytosol] + Maltohexaose [extracellular space] => ADP [cytosol] + proton [cytosol] + Maltohexaose [cytosol] + hydrogenphosphate [cytosol]
   Genes: (HMPREF0240_RS05185 or HMPREF0240_RS08980) or (HMPREF0240_RS08985 or HMPREF0240_RS02910 or HMPREF0240_RS19725 or HMPREF0240_RS16925 or HMPREF0240_RS21350 or HMPREF0240_RS12040 or HMPREF0240_RS11950 or HMPREF0240_RS12290) or HMPREF0240_RS19440 or (HMPREF0240_RS16750 or HMPREF0240_RS08975)
   MetaNetX MNXR55687

83. Maltotriose transport via ABC system, EC 3.6.3
   ATP [cytosol] + Water [cytosol] + maltotriose [extracellular space] => ADP [cytosol] + proton [cytosol] + maltotriose [cytosol] + hydrogenphosphate [cytosol]
   Genes: (HMPREF0240_RS05185 or HMPREF0240_RS08980) and (HMPREF0240_RS08985 or HMPREF0240_RS19725 or HMPREF0240_RS02910 or HMPREF0240_RS16925 or HMPREF0240_RS21350 or HMPREF0240_RS12040 or HMPREF0240_RS11950 or HMPREF0240_RS12290) and HMPREF0240_RS19440 and (HMPREF0240_RS08975 or HMPREF0240_RS16750)
   MetaNetX MNXR55689

84. maltose transport via ABC system, EC 3.6.3.19
   ATP [cytosol] + Water [cytosol] + Maltose [extracellular space] => ADP [cytosol] + proton [cytosol] + Maltose [cytosol] + hydrogenphosphate [cytosol]
   Genes: HMPREF0240_RS19440 or (unknown gene and (HMPREF0240_RS21235 or HMPREF0240_RS05720 or HMPREF0240_RS10060 or HMPREF0240_RS19510) and HMPREF0240_RS10065) or (HMPREF0240_RS19440 or HMPREF0240_RS21275) or ((HMPREF0240_RS08975 or HMPREF0240_RS16750) and (HMPREF0240_RS16925 or HMPREF0240_RS02910 or HMPREF0240_RS19725 or HMPREF0240_RS11950 or HMPREF0240_RS21350 or HMPREF0240_RS12040 or HMPREF0240_RS12290 or HMPREF0240_RS08985) and (HMPREF0240_RS05185 or HMPREF0240_RS08980))
   MetaNetX MNXR3403

85. maltose transport via PEP:Pyr PTS
   Maltose [extracellular space] + Phosphoenolpyruvate [cytosol] => Maltose 6-phosphate [cytosol] + Pyruvate [cytosol]
   Genes: (HMPREF0240_RS00650 or HMPREF0240_RS13435 or HMPREF0240_RS13845 or HMPREF0240_RS19115 or HMPREF0240_RS12495) and (HMPREF0240_RS12500 or HMPREF0240_RS19115 or HMPREF0240_RS13430 or HMPREF0240_RS00645) and HMPREF0240_RS13585 and HMPREF0240_RS13585
   MetaNetX MNXR3404

86. mannotriose transport via ABC transporter
   ATP [cytosol] + Water [cytosol] + mannotriose (beta-1,4) [extracellular space] => ADP [cytosol] + proton [cytosol] + mannotriose (beta-1,4) [cytosol] + hydrogenphosphate [cytosol]

87. D-mannose transport via PEP:Pyr PTS
   D-Mannose [extracellular space] + Phosphoenolpyruvate [cytosol] => D-Mannose 6-phosphate [cytosol] + Pyruvate [cytosol]
   Genes: (HMPREF0240_RS12495 or HMPREF0240_RS19115 or HMPREF0240_RS13845 or HMPREF0240_RS13435 or HMPREF0240_RS00650) and unknown gene and (HMPREF0240_RS13430 or HMPREF0240_RS00645 or HMPREF0240_RS12500 or HMPREF0240_RS19115) and unknown gene and HMPREF0240_RS05330
   MetaNetX MNXR3429

88. L-methionyl-L-alanine transport via ABC system
   ATP [cytosol] + Water [cytosol] + L-methionyl-L-alanine [extracellular space] => ADP [cytosol] + proton [cytosol] + L-methionyl-L-alanine [cytosol] + hydrogenphosphate [cytosol]
   Genes: (HMPREF0240_RS03115 or HMPREF0240_RS03515) or HMPREF0240_RS07660 or (HMPREF0240_RS07665 or HMPREF0240_RS03510 or HMPREF0240_RS15410 or HMPREF0240_RS03110) or (HMPREF0240_RS03495 or HMPREF0240_RS06055 or HMPREF0240_RS10985) or (HMPREF0240_RS15400 or HMPREF0240_RS01875 or HMPREF0240_RS07670)
   MetaNetX MNXR79907

89. L-methionine reversible transport via proton symport
   proton [extracellular space] + L-methionine [extracellular space] <=> proton [cytosol] + L-methionine [cytosol]

90. magnesium transport via ABC system, EC 3.6.3.2
   ATP [cytosol] + Water [cytosol] + magnesium [extracellular space] => ADP [cytosol] + proton [cytosol] + magnesium [cytosol] + hydrogenphosphate [cytosol]
   MetaNetX MNXR3513

91. Menaquinone secretion (menaquinone 7)
   Menaquinone 7 [extracellular space] => Menaquinone 7 [cytosol]
   MetaNetX MNXR80882

92. mannitol transport via PEP:Pyr PTS
   D-Mannitol [extracellular space] + Phosphoenolpyruvate [cytosol] => D-Mannitol 1-phosphate [cytosol] + Pyruvate [cytosol]
   Genes: (HMPREF0240_RS13430 or HMPREF0240_RS00645 or HMPREF0240_RS12500 or HMPREF0240_RS19115) and unknown genes and (HMPREF0240_RS00650 or HMPREF0240_RS13435 or HMPREF0240_RS13845 or HMPREF0240_RS19115 or HMPREF0240_RS12495)
   MetaNetX MNXR38088

93. manganese transport in via proton symport
   proton [extracellular space] + Mn2+ [extracellular space] => proton [cytosol] + Mn2+ [cytosol]
   MetaNetX MNXR69476

94. MOPS transport via ABC system
   ATP [cytosol] + Water [cytosol] + 3-(n-Morpholino)Propanesulfonic Acid [extracellular space] => ADP [cytosol] + proton [cytosol] + 3-(n-Morpholino)Propanesulfonic Acid [cytosol] + hydrogenphosphate [cytosol]
   Genes: HMPREF0240_RS16390 and unknown gene and (HMPREF0240_RS16355 or HMPREF0240_RS16395)
   MetaNetX MNXR79918

95. methanesulfonate transport via ABC system (periplasm)
   ATP [cytosol] + Water [cytosol] + methanesulfonate [extracellular space] => ADP [cytosol] + proton [cytosol] + methanesulfonate [cytosol] + hydrogenphosphate [cytosol]
   Genes: (HMPREF0240_RS16355 or HMPREF0240_RS16395) and unknown gene and HMPREF0240_RS16390
   MetaNetX MNXR3635

96. Sodium Proton Antiporter (H:Na Is 1:1)
   proton [extracellular space] + Sodium [cytosol] <=> proton [cytosol] + Sodium [extracellular space]
   Genes: HMPREF0240_RS10010 or (HMPREF0240_RS10010 and unknown gene)
   MetaNetX MNXR101803

97. Transport of Ammonium ion, EC 3.2.1.18
   Ammonium [extracellular space] <=> Ammonium [cytosol]
   MetaNetX MNXR82602

98. O2 transport in via diffusion
   O2 [extracellular space] => O2 [cytosol]

99. Octadecanoate transport via proton symport
   proton [extracellular space] + octadecanoate (n-C18:0) [extracellular space] => proton [cytosol] + octadecanoate (n-C18:0) [cytosol]
   MetaNetX MNXR3943

100. Lead (Pb+2) ABC transporter
   ATP [cytosol] + Water [cytosol] + Lead [cytosol] => ADP [cytosol] + proton [cytosol] + Lead [extracellular space] + hydrogenphosphate [cytosol]
   Genes: HMPREF0240_RS12735 or HMPREF0240_RS12745 or HMPREF0240_RS10440 or HMPREF0240_RS05820 or HMPREF0240_RS07040 or HMPREF0240_RS01915 or HMPREF0240_RS06135 or HMPREF0240_RS07880 or HMPREF0240_RS07045 or HMPREF0240_RS16970 or HMPREF0240_RS10425
   MetaNetX MNXR94339

101. p-cresol transport via proton symport
   proton [extracellular space] + p-Cresol [extracellular space] <=> proton [cytosol] + p-Cresol [cytosol]

102. L-phenylalanine reversible transport via proton symport
   proton [extracellular space] + L-phenylalanine [extracellular space] <=> proton [cytosol] + L-phenylalanine [cytosol]
   MetaNetX MNXR29122

103. phosphate transport via ABC system, EC 3.6.3.27
   ATP [cytosol] + Water [cytosol] + hydrogenphosphate [extracellular space] => ADP [cytosol] + proton [cytosol] + 2 hydrogenphosphate [cytosol]
   Genes: HMPREF0240_RS13490 and HMPREF0240_RS13495 and HMPREF0240_RS13485 and HMPREF0240_RS13500
   MetaNetX MNXR4293

104. PIt7ir
   3 Sodium [extracellular space] + hydrogenphosphate [extracellular space] => 3 Sodium [cytosol] + hydrogenphosphate [cytosol]
   Genes: HMPREF0240_RS05250 or HMPREF0240_RS22390 or HMPREF0240_RS13470

105. Pantothenate transport via ECF transporter
   ATP [cytosol] + Water [cytosol] + (R)-Pantothenate [extracellular space] => ADP [cytosol] + proton [cytosol] + hydrogenphosphate [cytosol] + (R)-Pantothenate [cytosol]

106. L-proline transport via ABC system
   ATP [cytosol] + Water [cytosol] + L-proline [extracellular space] => ADP [cytosol] + proton [cytosol] + hydrogenphosphate [cytosol] + L-proline [cytosol]
   Genes: HMPREF0240_RS03915 or (HMPREF0240_RS03910 or HMPREF0240_RS03920)
   MetaNetX MNXR4453

107. proline transporter
   Sodium [extracellular space] + L-proline [extracellular space] <=> Sodium [cytosol] + L-proline [cytosol]
   Genes: HMPREF0240_RS06775
   MetaNetX MNXR4455

108. Putrescine-ABC transport, EC 3.6.3.31
   ATP [cytosol] + Water [cytosol] + Putrescine [extracellular space] => ADP [cytosol] + proton [cytosol] + hydrogenphosphate [cytosol] + Putrescine [cytosol]
   Genes: HMPREF0240_RS14345 and unknown gene and HMPREF0240_RS14355 and unknown gene and HMPREF0240_RS14350 and unknown genes
   MetaNetX MNXR29076

109. Ubiquinone-8 uptake via ABC transporter
   ATP [cytosol] + Water [cytosol] + Ubiquinone-8 [extracellular space] => ADP [cytosol] + proton [cytosol] + hydrogenphosphate [cytosol] + Ubiquinone-8 [cytosol]

110. riboflavin transport in via proton symport reversible
   proton [extracellular space] + Riboflavin [extracellular space] <=> proton [cytosol] + Riboflavin [cytosol]
   Genes: HMPREF0240_RS12400
   MetaNetX MNXR4624

111. salicin transport via PEP:Pyr PTS
   Phosphoenolpyruvate [cytosol] + Salicin [extracellular space] => Pyruvate [cytosol] + Salicin 6-phosphate [cytosol]
   Genes: (HMPREF0240_RS21005 or HMPREF0240_RS18640 or HMPREF0240_RS13860 or HMPREF0240_RS08680 or HMPREF0240_RS05110 or HMPREF0240_RS21390 or HMPREF0240_RS05090) and (HMPREF0240_RS18640 or HMPREF0240_RS21005 or HMPREF0240_RS13860 or HMPREF0240_RS08680 or HMPREF0240_RS05110 or HMPREF0240_RS05090 or HMPREF0240_RS21390) and (HMPREF0240_RS19115 or HMPREF0240_RS12500 or HMPREF0240_RS00645 or HMPREF0240_RS13430) and (HMPREF0240_RS21390 or HMPREF0240_RS05090 or HMPREF0240_RS05110 or HMPREF0240_RS08680 or HMPREF0240_RS13860 or HMPREF0240_RS21005 or HMPREF0240_RS18640) and (HMPREF0240_RS12495 or HMPREF0240_RS19115 or HMPREF0240_RS13435 or HMPREF0240_RS13845 or HMPREF0240_RS00650)
   MetaNetX MNXR55898

112. D sorbitol transport via PEPPyr PTS
   Phosphoenolpyruvate [cytosol] + D-glucitol [extracellular space] => Pyruvate [cytosol] + D-Sorbitol 6-phosphate [cytosol]
   Genes: unknown gene and (HMPREF0240_RS13435 or HMPREF0240_RS13845 or HMPREF0240_RS00650 or HMPREF0240_RS12495 or HMPREF0240_RS19115) and unknown genes and (HMPREF0240_RS19115 or HMPREF0240_RS12500 or HMPREF0240_RS00645 or HMPREF0240_RS13430)
   MetaNetX MNXR4785

113. L-serine reversible transport via proton symport
   proton [extracellular space] + L-serine [extracellular space] <=> proton [cytosol] + L-serine [cytosol]
   MetaNetX MNXR104352

114. Siroheme transport via ABC system
   ATP [cytosol] + Water [cytosol] + Siroheme [extracellular space] => ADP [cytosol] + proton [cytosol] + hydrogenphosphate [cytosol] + Siroheme [cytosol]

115. sulfate transport in via proton symport
   proton [extracellular space] + sulfate [extracellular space] <=> proton [cytosol] + sulfate [cytosol]
   Genes: HMPREF0240_RS11090
   MetaNetX MNXR4870

116. spermidine transport via ABC system, EC 3.6.3.31
   ATP [cytosol] + Water [cytosol] + Spermidine [extracellular space] => ADP [cytosol] + proton [cytosol] + hydrogenphosphate [cytosol] + Spermidine [cytosol]
   Genes: unknown genes and HMPREF0240_RS14345 and HMPREF0240_RS14355 and unknown genes and HMPREF0240_RS14350
   MetaNetX MNXR29075

117. stachyose transport via ABC system (import)
   ATP [cytosol] + Water [cytosol] + Stachyose [extracellular space] => ADP [cytosol] + proton [cytosol] + hydrogenphosphate [cytosol] + Stachyose [cytosol]

118. succinate transport via proton symport
   proton [extracellular space] + Succinate [extracellular space] <=> proton [cytosol] + Succinate [cytosol]
   MetaNetX MNXR4949

119. sucrose transport via PEP:Pyr PTS, EC 2.7.1.69
   Phosphoenolpyruvate [cytosol] + Sucrose [extracellular space] => Pyruvate [cytosol] + Sucrose 6-phosphate [cytosol]
   Genes: (HMPREF0240_RS19115 or HMPREF0240_RS12495 or HMPREF0240_RS00650 or HMPREF0240_RS13435 or HMPREF0240_RS13845) and (HMPREF0240_RS19115 or HMPREF0240_RS12500 or HMPREF0240_RS00645 or HMPREF0240_RS13430) and HMPREF0240_RS13285 and HMPREF0240_RS13285
   MetaNetX MNXR4963

120. sulfoacetate transport via ABC system
   ATP [cytosol] + Water [cytosol] + sulfoacetate [extracellular space] => ADP [cytosol] + proton [cytosol] + hydrogenphosphate [cytosol] + sulfoacetate [cytosol]
   Genes: (HMPREF0240_RS16395 or HMPREF0240_RS16355) and unknown gene and HMPREF0240_RS16390
   MetaNetX MNXR4964

121. taurine transport via ABC system, EC 3.6.3.36
   ATP [cytosol] + Water [cytosol] + Taurine [extracellular space] => ADP [cytosol] + proton [cytosol] + hydrogenphosphate [cytosol] + Taurine [cytosol]
   Genes: (HMPREF0240_RS16355 or HMPREF0240_RS16395) and unknown gene and HMPREF0240_RS16390
   MetaNetX MNXR4988

122. Thiamine Transport in via Proton Antiport
   proton [cytosol] + Thiamin [extracellular space] <=> proton [extracellular space] + Thiamin [cytosol]
   Genes: HMPREF0240_RS10735 or HMPREF0240_RS02670
   MetaNetX MNXR104829

123. trehalose transport via PEP:Pyr PTS, EC 2.7.1.69
   Phosphoenolpyruvate [cytosol] + Trehalose [extracellular space] => Pyruvate [cytosol] + alpha,alpha-Trehalose 6-phosphate [cytosol]
   Genes: HMPREF0240_RS05120 and (HMPREF0240_RS00645 or HMPREF0240_RS13430 or HMPREF0240_RS12500 or HMPREF0240_RS19115) and HMPREF0240_RS05120 and (HMPREF0240_RS00650 or HMPREF0240_RS13845 or HMPREF0240_RS13435 or HMPREF0240_RS19115 or HMPREF0240_RS12495)
   MetaNetX MNXR5126

124. L-tyrosine reversible transport via proton symport
   proton [extracellular space] + L-tyrosine [extracellular space] <=> proton [cytosol] + L-tyrosine [cytosol]
   MetaNetX MNXR5180

125. uracil transport in via proton symport
   proton [extracellular space] + uracil [extracellular space] => proton [cytosol] + uracil [cytosol]
   Genes: (HMPREF0240_RS10735 or HMPREF0240_RS02670) or HMPREF0240_RS08125

126. L-valine transport via ABC system
   ATP [cytosol] + Water [cytosol] + L-valine [extracellular space] => ADP [cytosol] + proton [cytosol] + hydrogenphosphate [cytosol] + L-valine [cytosol]
   Genes: HMPREF0240_RS18685 or HMPREF0240_RS18660 or HMPREF0240_RS18675 or (HMPREF0240_RS14285 or HMPREF0240_RS18680) or HMPREF0240_RS18670
   MetaNetX MNXR5322

127. L-valine reversible transport via proton symport
   proton [extracellular space] + L-valine [extracellular space] <=> proton [cytosol] + L-valine [cytosol]
   Genes: HMPREF0240_RS09435 or HMPREF0240_RS09430
   MetaNetX MNXR5323

128. xanthine transport in via proton symport
   proton [extracellular space] + Xanthine [extracellular space] => proton [cytosol] + Xanthine [cytosol]
   Genes: HMPREF0240_RS05575

129. D-xylose transport via ABC system
   ATP [cytosol] + Water [cytosol] + aldehydo-D-xylose [extracellular space] => ADP [cytosol] + proton [cytosol] + hydrogenphosphate [cytosol] + aldehydo-D-xylose [cytosol]
   Genes: (HMPREF0240_RS12845 or HMPREF0240_RS00090) and HMPREF0240_RS00100 and unknown gene
   MetaNetX MNXR79874

130. D-Xylose Reversible Transport
   aldehydo-D-xylose [extracellular space] <=> aldehydo-D-xylose [cytosol]
   Genes: HMPREF0240_RS03700 or HMPREF0240_RS03030 or HMPREF0240_RS18115 or HMPREF0240_RS16015
   MetaNetX MNXR105270

131. zinc transport via ABC system, EC 3.6.3.5
   ATP [cytosol] + Water [cytosol] + Zinc [extracellular space] => ADP [cytosol] + proton [cytosol] + hydrogenphosphate [cytosol] + Zinc [cytosol]
   Genes: HMPREF0240_RS05390 and HMPREF0240_RS05400 and HMPREF0240_RS05395
   MetaNetX MNXR5385

132. Major Facilitator (Mfs) Tcdb:2.A.18.6.3
   L-glutamate [extracellular space] + Sodium [extracellular space] => L-glutamate [cytosol] + Sodium [cytosol]
   Genes: HMPREF0240_RS09070 or HMPREF0240_RS08485 or HMPREF0240_RS09685 or HMPREF0240_RS21730

133. Y+Lat2 Utilized Transport
   L-arginine [extracellular space] + Ornithine [cytosol] <=> L-arginine [cytosol] + Ornithine [extracellular space]
   Genes: HMPREF0240_RS09395 or HMPREF0240_RS01010
   MetaNetX MNXR30738

134. Major Facilitator(MFS) TCDB:2.A.1.14.6
   Chloride [extracellular space] <=> Chloride [cytosol]
   Genes: HMPREF0240_RS06140 or HMPREF0240_RS09795
   MetaNetX MNXR1218

135. 7-Aminoclonazepam transport, reversible, hypothetical reaction
   7-Aminoclonazepam [extracellular space] <=> 7-Aminoclonazepam [cytosol]

136. 7-Amino Nitrozepam transport, reversible, hypothetical reaction
   7-Amino Nitrozepam [extracellular space] <=> 7-Amino Nitrozepam [cytosol]

137. Chloramphenicol transport, reversible, hypothetical reaction
   Chloramphenicol [extracellular space] <=> Chloramphenicol [cytosol]

138. Clonazepam transport, reversible, hypothetical reaction
   Clonazepam [extracellular space] <=> Clonazepam [cytosol]

139. Nitrosochloramphenicol transport, reversible, hypothetical reaction
   Nitrosochloramphenicol [extracellular space] <=> Nitrosochloramphenicol [cytosol]

140. Nitrazepam transport, reversible, hypothetical reaction
   Nitrazepam, Benzalin, Neozepam [extracellular space] <=> Nitrazepam, Benzalin, Neozepam [cytosol]

141. Copper transport via ABC system, EC 3.6.3.4
   ATP [cytosol] + Cu2+ [extracellular space] + Water [cytosol] => ADP [cytosol] + Cu2+ [cytosol] + proton [cytosol] + hydrogenphosphate [cytosol]
   Genes: HMPREF0240_RS07880 or HMPREF0240_RS16970 or HMPREF0240_RS07045 or HMPREF0240_RS10425 or HMPREF0240_RS05820 or HMPREF0240_RS12745 or HMPREF0240_RS12735 or HMPREF0240_RS10440 or HMPREF0240_RS07040 or HMPREF0240_RS06135 or HMPREF0240_RS01915
   MetaNetX MNXR19990

142. Copper export via ATPase, EC 3.6.3, 3.6.3.4
   ATP [cytosol] + Cu2+ [cytosol] + Water [cytosol] => ADP [cytosol] + Cu2+ [extracellular space] + proton [cytosol] + hydrogenphosphate [cytosol]
   Genes: HMPREF0240_RS07880 or HMPREF0240_RS16970 or HMPREF0240_RS07045 or HMPREF0240_RS10425 or HMPREF0240_RS12735 or HMPREF0240_RS12745 or HMPREF0240_RS10440 or HMPREF0240_RS05820 or HMPREF0240_RS07040 or HMPREF0240_RS01915 or HMPREF0240_RS06135
   MetaNetX MNXR19990

143. H+/K+ Gastric/Non-Gastric P-ATPase And ABC ATPase, EC 3.6.3.10, 3.6.3.12
   ATP [cytosol] + Water [cytosol] + potassium [extracellular space] => ADP [cytosol] + proton [extracellular space] + potassium [cytosol] + hydrogenphosphate [cytosol]
   Genes: HMPREF0240_RS15015 or HMPREF0240_RS15020 or HMPREF0240_RS15010
   MetaNetX MNXR100657

144. potassium transport via uniport reversible (facilitated diffusion)
   potassium [extracellular space] <=> potassium [cytosol]
   MetaNetX MNXR3189

145. potassium proton antiporter irreversible
   proton [extracellular space] + potassium [cytosol] => proton [cytosol] + potassium [extracellular space]
   Genes: (HMPREF0240_RS01360 or HMPREF0240_RS00840) or (HMPREF0240_RS07705 or HMPREF0240_RS07895) or (HMPREF0240_RS07890 or HMPREF0240_RS07710 or HMPREF0240_RS01365 or HMPREF0240_RS00845)

146. D-ribose transport out via ABC system
   ATP [cytosol] + Water [cytosol] + D-ribose [cytosol] => ADP [cytosol] + proton [cytosol] + hydrogenphosphate [cytosol] + D-ribose [extracellular space]
   Genes: HMPREF0240_RS05470 and (HMPREF0240_RS17730 or HMPREF0240_RS19920 or HMPREF0240_RS13215 or HMPREF0240_RS06835 or HMPREF0240_RS17665 or HMPREF0240_RS17295 or HMPREF0240_RS13225 or HMPREF0240_RS19855 or HMPREF0240_RS16060 or HMPREF0240_RS01665 or HMPREF0240_RS18930 or HMPREF0240_RS20320 or HMPREF0240_RS04580 or HMPREF0240_RS03860 or HMPREF0240_RS07205 or HMPREF0240_RS07270 or HMPREF0240_RS18215 or HMPREF0240_RS12855 or HMPREF0240_RS19770 or HMPREF0240_RS02840) and (HMPREF0240_RS18925 or HMPREF0240_RS22810 or HMPREF0240_RS04575 or HMPREF0240_RS19475 or HMPREF0240_RS03730 or HMPREF0240_RS19850 or HMPREF0240_RS11125 or HMPREF0240_RS17660 or HMPREF0240_RS17725 or HMPREF0240_RS06830 or HMPREF0240_RS19915 or HMPREF0240_RS16055 or HMPREF0240_RS01655 or HMPREF0240_RS19765 or HMPREF0240_RS13055 or HMPREF0240_RS03360 or HMPREF0240_RS18210 or HMPREF0240_RS03855 or HMPREF0240_RS17305 or HMPREF0240_RS02835) and (HMPREF0240_RS20320 or HMPREF0240_RS18220 or HMPREF0240_RS06825)
   MetaNetX MNXR69860

147. D-ribose transport via ABC system, EC 3.6.3.17
   ATP [cytosol] + Water [cytosol] + D-ribose [extracellular space] => ADP [cytosol] + proton [cytosol] + hydrogenphosphate [cytosol] + D-ribose [cytosol]
   Genes: (HMPREF0240_RS18930 or HMPREF0240_RS01665 or HMPREF0240_RS03860 or HMPREF0240_RS04580 or HMPREF0240_RS20320 or HMPREF0240_RS13225 or HMPREF0240_RS16060 or HMPREF0240_RS19855 or HMPREF0240_RS12855 or HMPREF0240_RS02840 or HMPREF0240_RS19770 or HMPREF0240_RS07270 or HMPREF0240_RS18215 or HMPREF0240_RS07205 or HMPREF0240_RS19920 or HMPREF0240_RS13215 or HMPREF0240_RS17730 or HMPREF0240_RS17665 or HMPREF0240_RS17295 or HMPREF0240_RS06835) and HMPREF0240_RS05470 and (HMPREF0240_RS20320 or HMPREF0240_RS06825 or HMPREF0240_RS18220) and (HMPREF0240_RS01655 or HMPREF0240_RS16055 or HMPREF0240_RS19915 or HMPREF0240_RS06830 or HMPREF0240_RS17725 or HMPREF0240_RS02835 or HMPREF0240_RS17305 or HMPREF0240_RS03855 or HMPREF0240_RS18210 or HMPREF0240_RS03360 or HMPREF0240_RS13055 or HMPREF0240_RS19765 or HMPREF0240_RS22810 or HMPREF0240_RS04575 or HMPREF0240_RS18925 or HMPREF0240_RS17660 or HMPREF0240_RS11125 or HMPREF0240_RS19850 or HMPREF0240_RS03730 or HMPREF0240_RS19475)
   MetaNetX MNXR69860

Subsystem: Transport, extracellular